# Microbial metabolism in diverse environments - Aulosira laxa (part 1 of 2)
KEGG pathway alax01120
Organism: Aulosira laxa (Prokaryotes > Bacteria > Cyanobacteriota > Aulosira)
Projected from a reference pathway through KEGG orthologs, so not all of it need apply to this organism.
Class: Pathway map

[Reductive pentose phosphate cycle (Calvin cycle) (module M00165, complete in this genome)]
1) CO2 + D-Ribulose 1,5-bisphosphate <=> 3-Phospho-D-glycerate. D-Ribulose 1,5-bisphosphate + CO2 + H2O <=> 2 3-Phospho-D-glycerate (R00024, EC 4.1.1.39). Catalysed by ribulose-bisphosphate carboxylase large chain: NIES50_15880; ribulose-bisphosphate carboxylase small chain: NIES50_15900.
2) 3-Phospho-D-glycerate <=> 3-Phospho-D-glyceroyl phosphate. ATP + 3-Phospho-D-glycerate <=> ADP + 3-Phospho-D-glyceroyl phosphate (R01512, EC 2.7.2.3). Catalysed by phosphoglycerate kinase: NIES50_34490.
3) 3-Phospho-D-glyceroyl phosphate <=> D-Glyceraldehyde 3-phosphate. D-Glyceraldehyde 3-phosphate + Orthophosphate + NAD+ <=> 3-Phospho-D-glyceroyl phosphate + NADH + H+ (R01061, EC 1.2.1.12, 1.2.1.59). Catalysed by glyceraldehyde 3-phosphate dehydrogenase (phosphorylating): NIES50_23010; glyceraldehyde-3-phosphate dehydrogenase (NAD(P)+) (phosphorylating): NIES50_36820. Alternatively: D-Glyceraldehyde 3-phosphate + Orthophosphate + NADP+ <=> 3-Phospho-D-glyceroyl phosphate + NADPH + H+ (R01063, EC 1.2.1.59). Catalysed by glyceraldehyde-3-phosphate dehydrogenase (NAD(P)+) (phosphorylating): NIES50_36820.
4) D-Glyceraldehyde 3-phosphate <=> Glycerone phosphate (R01015, EC 5.3.1.1). Catalysed by triosephosphate isomerase (TIM): NIES50_12020.
5) D-Glyceraldehyde 3-phosphate + Glycerone phosphate <=> D-Fructose 1,6-bisphosphate. D-Fructose 1,6-bisphosphate <=> Glycerone phosphate + D-Glyceraldehyde 3-phosphate (R01068, EC 4.1.2.13). Catalysed by fructose-bisphosphate aldolase, class II: NIES50_42250; fructose-bisphosphate aldolase, class I: NIES50_66240.
6) D-Fructose 1,6-bisphosphate <=> D-Fructose 6-phosphate. D-Fructose 1,6-bisphosphate + H2O <=> D-Fructose 6-phosphate + Orthophosphate (R00762, EC 3.1.3.11). Catalysed by fructose-1,6-bisphosphatase I: NIES50_33130; fructose-1,6-bisphosphatase II / sedoheptulose-1,7-bisphosphatase: NIES50_33240.
7) D-Fructose 6-phosphate + D-Glyceraldehyde 3-phosphate <=> D-Erythrose 4-phosphate + D-Xylulose 5-phosphate (R01067, EC 2.2.1.1). Catalysed by transketolase: NIES50_04050.
8) D-Erythrose 4-phosphate + Glycerone phosphate <=> Sedoheptulose 1,7-bisphosphate. Sedoheptulose 1,7-bisphosphate <=> Glycerone phosphate + D-Erythrose 4-phosphate (R01829, EC 4.1.2.13). Catalysed by fructose-bisphosphate aldolase, class II: NIES50_42250; fructose-bisphosphate aldolase, class I: NIES50_66240.
9) From the product of step 7: D-Erythrose 4-phosphate + D-Fructose 6-phosphate <=> Sedoheptulose 7-phosphate + D-Glyceraldehyde 3-phosphate. Sedoheptulose 7-phosphate + D-Glyceraldehyde 3-phosphate <=> D-Erythrose 4-phosphate + D-Fructose 6-phosphate (R08575, EC 2.2.1.2). Catalysed by transaldolase: NIES50_23030, NIES50_33120, NIES50_56140.
10) From the product of step 8: Sedoheptulose 1,7-bisphosphate <=> Sedoheptulose 7-phosphate. Sedoheptulose 1,7-bisphosphate + H2O <=> Sedoheptulose 7-phosphate + Orthophosphate (R01845, EC 3.1.3.11, 3.1.3.37). Catalysed by fructose-1,6-bisphosphatase II / sedoheptulose-1,7-bisphosphatase: NIES50_33240.
11) Sedoheptulose 7-phosphate + D-Glyceraldehyde 3-phosphate <=> D-Ribose 5-phosphate + D-Xylulose 5-phosphate (R01641, EC 2.2.1.1). Catalysed by transketolase: NIES50_04050.
12) D-Ribose 5-phosphate <=> D-Ribulose 5-phosphate (R01056, EC 5.3.1.6). Catalysed by ribose 5-phosphate isomerase A: NIES50_26830.
13) From the product of step 11: D-Xylulose 5-phosphate <=> D-Ribulose 5-phosphate. D-Ribulose 5-phosphate <=> D-Xylulose 5-phosphate (R01529, EC 5.1.3.1). Catalysed by ribulose-phosphate 3-epimerase: NIES50_37910.
14) D-Ribulose 5-phosphate <=> D-Ribulose 1,5-bisphosphate. ATP + D-Ribulose 5-phosphate <=> ADP + D-Ribulose 1,5-bisphosphate (R01523, EC 2.7.1.19). Catalysed by phosphoribulokinase: NIES50_21630, NIES50_26470.

[Pentose phosphate pathway (Pentose phosphate cycle) (module M00004, complete in this genome)]
1) beta-D-Glucose 6-phosphate <=> D-Glucono-1,5-lactone 6-phosphate. beta-D-Glucose 6-phosphate + NADP+ <=> D-Glucono-1,5-lactone 6-phosphate + NADPH + H+ (R02736, EC 1.1.1.363, 1.1.1.49). Catalysed by glucose-6-phosphate 1-dehydrogenase: zwf (NIES50_33110), NIES50_50760, NIES50_70660. Alternatively: beta-D-Glucose 6-phosphate + NAD+ <=> D-Glucono-1,5-lactone 6-phosphate + NADH + H+ (R10907, EC 1.1.1.363). Catalysed by glucose-6-phosphate 1-dehydrogenase: zwf, NIES50_50760, NIES50_70660.
2) D-Glucono-1,5-lactone 6-phosphate <=> 6-Phospho-D-gluconate. D-Glucono-1,5-lactone 6-phosphate + H2O <=> 6-Phospho-D-gluconate (R02035, EC 3.1.1.31). Catalysed by 6-phosphogluconolactonase: NIES50_07760.
3) 6-Phospho-D-gluconate <=> D-Ribulose 5-phosphate. 6-Phospho-D-gluconate + NADP+ <=> D-Ribulose 5-phosphate + CO2 + NADPH + H+ (R01528, EC 1.1.1.44). Catalysed by 6-phosphogluconate dehydrogenase: NIES50_30790. Alternatively: 6-Phospho-D-gluconate + NAD+ <=> D-Ribulose 5-phosphate + CO2 + NADH + H+ (R10221, EC 1.1.1.343). Catalysed by 6-phosphogluconate dehydrogenase: NIES50_30790.
4) D-Ribulose 5-phosphate <=> D-Xylulose 5-phosphate. Reaction R01529 (NIES50_37910), as in step 13 of module M00165.
5) From the product of step 3: D-Ribulose 5-phosphate <=> D-Ribose 5-phosphate. Reaction R01056 (NIES50_26830), as in step 12 of module M00165.
6) D-Ribose 5-phosphate + D-Xylulose 5-phosphate <=> Sedoheptulose 7-phosphate + D-Glyceraldehyde 3-phosphate. Reaction R01641 (NIES50_04050), as in step 11 of module M00165.
7) Sedoheptulose 7-phosphate + D-Glyceraldehyde 3-phosphate <=> D-Erythrose 4-phosphate + D-Fructose 6-phosphate. Reaction R08575 (NIES50_23030, NIES50_33120, NIES50_56140), as in step 9 of module M00165.
8) D-Erythrose 4-phosphate + D-Xylulose 5-phosphate <=> D-Fructose 6-phosphate + D-Glyceraldehyde 3-phosphate. Reaction R01067 (NIES50_04050), as in step 7 of module M00165.
9) D-Fructose 6-phosphate <=> alpha-D-Glucose 6-phosphate. alpha-D-Glucose 6-phosphate <=> D-Fructose 6-phosphate (R13199, EC 5.3.1.9). Catalysed by glucose-6-phosphate isomerase: NIES50_33340.
10) alpha-D-Glucose 6-phosphate <=> beta-D-Glucose 6-phosphate (R02739, EC 5.3.1.9). Catalysed by glucose-6-phosphate isomerase: NIES50_33340.

[Assimilatory sulfate reduction, sulfate => H2S (module M00176, complete in this genome)]
1) Sulfate <=> Adenylyl sulfate. ATP + Sulfate <=> Diphosphate + Adenylyl sulfate (R00529, EC 2.7.7.4). Catalysed by sulfate adenylyltransferase: sat (NIES50_63360).
2) Adenylyl sulfate <=> 3'-Phosphoadenylyl sulfate. ATP + Adenylyl sulfate <=> ADP + 3'-Phosphoadenylyl sulfate (R00509, EC 2.7.1.25). Catalysed by adenylylsulfate kinase: NIES50_68540.
3) 3'-Phosphoadenylyl sulfate <=> Sulfite. Thioredoxin + 3'-Phosphoadenylyl sulfate <=> Thioredoxin disulfide + Sulfite + Adenosine 3',5'-bisphosphate (R02021, EC 1.8.4.8). Catalysed by phosphoadenosine phosphosulfate reductase: NIES50_64270.
4) Sulfite <=> Hydrogen sulfide. Hydrogen sulfide + 6 Oxidized ferredoxin + 3 H2O <=> Sulfite + 6 Reduced ferredoxin + 6 H+ (R00859, EC 1.8.7.1). Catalysed by sulfite reductase (ferredoxin): NIES50_19200.

[Assimilatory nitrate reduction, nitrate => ammonia (module M00531, complete in this genome)]
1) Nitrate <=> Nitrite. Nitrite + H2O + 2 Oxidized ferredoxin <=> Nitrate + 2 Reduced ferredoxin (R00791, EC 1.7.7.2). Catalysed by ferredoxin-nitrate reductase: NIES50_17580.
2) Nitrite <=> Ammonia. Ammonia + 2 H2O + 6 Oxidized ferredoxin <=> Nitrite + 6 Reduced ferredoxin + 6 H+ (R00790, EC 1.7.7.1). Catalysed by ferredoxin-nitrite reductase: nirA (NIES50_17520), NIES50_51470.

[CAM (Crassulacean acid metabolism), dark (module M00168, complete in this genome)]
1) Phosphoenolpyruvate + CO2 <=> Oxaloacetate. Orthophosphate + Oxaloacetate <=> H2O + Phosphoenolpyruvate + CO2 (R00345, EC 4.1.1.31). Catalysed by phosphoenolpyruvate carboxylase: NIES50_43540.
2) Oxaloacetate <=> (S)-Malate. (S)-Malate + NAD+ <=> Oxaloacetate + NADH + H+ (R00342, EC 1.1.1.37). Catalysed by malate dehydrogenase: NIES50_33040.

[Reductive citrate cycle (Arnon-Buchanan cycle) (module M00173, partly present)]
1) Acetyl-CoA <=> Pyruvate. 2 Reduced ferredoxin + Acetyl-CoA + CO2 + 2 H+ <=> 2 Oxidized ferredoxin + Pyruvate + CoA (R01196, EC 1.2.7.1). Catalysed by pyruvate-ferredoxin/flavodoxin oxidoreductase: NIES50_11460, NIES50_46360. Alternatively: Pyruvate + CoA + Oxidized flavodoxin <=> Acetyl-CoA + CO2 + Reduced flavodoxin (R10866, EC 1.2.8.1). Catalysed by pyruvate-ferredoxin/flavodoxin oxidoreductase: NIES50_11460, NIES50_46360.
2) Pyruvate <=> Phosphoenolpyruvate. ATP + Pyruvate + H2O <=> AMP + Phosphoenolpyruvate + Orthophosphate (R00199, EC 2.7.9.2). Catalysed by pyruvate, water dikinase: NIES50_07970, NIES50_16400, NIES50_22510, NIES50_64000.
3) Phosphoenolpyruvate <=> Oxaloacetate. Reaction R00345 (NIES50_43540), as in step 1 of module M00168.
4) Oxaloacetate <=> (S)-Malate. Reaction R00342 (NIES50_33040), as in step 2 of module M00168.
5) (S)-Malate <=> Fumarate. Reaction R01082. No gene is listed for this step.
6) Fumarate <=> Succinate. Quinone + Succinate <=> Hydroquinone + Fumarate (R02164, EC 1.3.5.1). Catalysed by succinate dehydrogenase flavoprotein subunit: NIES50_12210; succinate dehydrogenase iron-sulfur subunit: NIES50_01700; succinate dehydrogenase cytochrome b subunit: NIES50_04010.
7) Succinate <=> Succinyl-CoA. ATP + Succinate + CoA <=> ADP + Orthophosphate + Succinyl-CoA (R00405, EC 6.2.1.5). Catalysed by succinyl-CoA synthetase alpha subunit: NIES50_40550; succinyl-CoA synthetase beta subunit: NIES50_40540.
8) Succinyl-CoA <=> 2-Oxoglutarate. Reaction R01197. No gene is listed for this step.
9) 2-Oxoglutarate <=> Isocitrate. Isocitrate + NADP+ <=> 2-Oxoglutarate + CO2 + NADPH + H+ (R00267, EC 1.1.1.42). Catalysed by isocitrate dehydrogenase: icd (NIES50_21730).
10) Isocitrate <=> cis-Aconitate. Isocitrate <=> cis-Aconitate + H2O (R01900, EC 4.2.1.3). Catalysed by aconitate hydratase 2 / 2-methylisocitrate dehydratase: NIES50_64170.
11) cis-Aconitate <=> Citrate. Citrate <=> cis-Aconitate + H2O (R01325, EC 4.2.1.3). Catalysed by aconitate hydratase 2 / 2-methylisocitrate dehydratase: NIES50_64170.
12) Citrate <=> (3S)-Citryl-CoA. Reaction R01322. No gene is listed for this step.
13) (3S)-Citryl-CoA <=> Oxaloacetate + Acetyl-CoA. Reaction R00354. No gene is listed for this step.

[Formaldehyde assimilation, serine pathway (module M00346, partly present)]
1) Glycine <=> L-Serine. 5,10-Methylenetetrahydrofolate + Glycine + H2O <=> Tetrahydrofolate + L-Serine (R00945, EC 2.1.2.1). Catalysed by glycine hydroxymethyltransferase: NIES50_16770.
2) L-Serine <=> Hydroxypyruvate. L-Serine + Glyoxylate <=> Hydroxypyruvate + Glycine (R00588, EC 2.6.1.45). Catalysed by alanine-glyoxylate transaminase / serine-glyoxylate transaminase / serine-pyruvate transaminase: NIES50_00510.
3) Hydroxypyruvate <=> D-Glycerate. D-Glycerate + NAD+ <=> Hydroxypyruvate + NADH + H+ (R01388, EC 1.1.1.26). Catalysed by glyoxylate reductase: NIES50_46120.
4) D-Glycerate <=> 2-Phospho-D-glycerate. Reaction R08572. No gene is listed for this step.
5) 2-Phospho-D-glycerate <=> Phosphoenolpyruvate. 2-Phospho-D-glycerate <=> Phosphoenolpyruvate + H2O (R00658, EC 4.2.1.11). Catalysed by enolase 1/2/3: NIES50_10730.
6) Phosphoenolpyruvate <=> Oxaloacetate. Reaction R00345 (NIES50_43540), as in step 1 of module M00168.
7) Oxaloacetate <=> (S)-Malate. Reaction R00342 (NIES50_33040), as in step 2 of module M00168.
8) (S)-Malate <=> L-Malyl-CoA. Reaction R01256. No gene is listed for this step.
9) L-Malyl-CoA <=> Glyoxylate. Reaction R00473. No gene is listed for this step.
10) Glyoxylate <=> Glycine. Reaction R00588 (NIES50_00510), as in step 2 of module M00346.

[Further reactions]
  Acetyl-CoA <=> Malonyl-CoA. ATP + Acetyl-CoA + HCO3- <=> ADP + Orthophosphate + Malonyl-CoA (R00742, EC 6.4.1.2). Catalysed by acetyl-CoA carboxylase, biotin carboxylase subunit: NIES50_01760; acetyl-CoA carboxylase carboxyl transferase subunit alpha: NIES50_14960; acetyl-CoA carboxylase carboxyl transferase subunit beta: NIES50_55600; acetyl-CoA carboxylase biotin carboxyl carrier protein: NIES50_36870.
  2-Hydroxymuconate <=> gamma-Oxalocrotonate (R03966, EC 5.3.2.6). Catalysed by 4-oxalocrotonate tautomerase: NIES50_61150.
  Acetaldehyde <=> Acetyl-CoA. Acetaldehyde + CoA + NAD+ <=> Acetyl-CoA + NADH + H+ (R00228, EC 1.2.1.10). Catalysed by acetaldehyde dehydrogenase / alcohol dehydrogenase: NIES50_38320.
  2-Hydroxy-5-methyl-cis,cis-muconate <=> 2-Oxo-5-methyl-cis-muconate (R05389, EC 5.3.2.6). Catalysed by 4-oxalocrotonate tautomerase: NIES50_61150.
  Oxaloacetate + Acetyl-CoA <=> Citrate. Citrate + CoA <=> Acetyl-CoA + H2O + Oxaloacetate (R00351, EC 2.3.3.5). Catalysed by 2-methylcitrate synthase: gltA (NIES50_43310).
  Isocitrate <=> Oxalosuccinate. Isocitrate + NADP+ <=> Oxalosuccinate + NADPH + H+ (R01899, EC 1.1.1.42). Catalysed by isocitrate dehydrogenase: icd.
  Oxalosuccinate <=> 2-Oxoglutarate. Oxalosuccinate <=> 2-Oxoglutarate + CO2 (R00268, EC 1.1.1.42). Catalysed by isocitrate dehydrogenase: icd.
  2-Oxoglutarate <=> L-Glutamate. L-Glutamate + NADP+ + H2O <=> 2-Oxoglutarate + Ammonia + NADPH + H+ (R00248, EC 1.4.1.3). Catalysed by glutamate dehydrogenase (NAD(P)+): NIES50_07060.
  5-Oxopentanoate <=> Glutarate. 5-Oxopentanoate + NAD+ + H2O <=> Glutarate + NADH + H+ (R02401, EC 1.2.1.20). Catalysed by succinate-semialdehyde dehydrogenase / glutarate-semialdehyde dehydrogenase: NIES50_20640.
  (S)-2-Hydroxyglutarate <=> 2-Oxoglutarate. (S)-2-Hydroxyglutarate + Quinone <=> 2-Oxoglutarate + Hydroquinone (R12217, EC 1.1.5.13). Catalysed by (S)-2-hydroxyglutarate dehydrogenase: NIES50_33460.
  Acetate <=> Acetyl phosphate. ATP + Acetate <=> ADP + Acetyl phosphate (R00315, EC 2.7.2.1). Catalysed by acetate kinase: NIES50_45510.
  Acetate <=> Acetyl-CoA. ATP + Acetate + CoA <=> AMP + Diphosphate + Acetyl-CoA (R00235, EC 6.2.1.1). Catalysed by acetyl-CoA synthetase: NIES50_07830.
  10-Formyltetrahydrofolate <=> 5,10-Methenyltetrahydrofolate. 5,10-Methenyltetrahydrofolate + H2O <=> 10-Formyltetrahydrofolate + H+ (R01655, EC 3.5.4.9). Catalysed by methylenetetrahydrofolate dehydrogenase (NADP+) / methenyltetrahydrofolate cyclohydrolase: NIES50_51990.
  5,10-Methenyltetrahydrofolate <=> 5,10-Methylenetetrahydrofolate. 5,10-Methylenetetrahydrofolate + NADP+ <=> 5,10-Methenyltetrahydrofolate + NADPH (R01220, EC 1.5.1.5). Catalysed by methylenetetrahydrofolate dehydrogenase (NADP+) / methenyltetrahydrofolate cyclohydrolase: NIES50_51990.
  5,10-Methylenetetrahydrofolate <=> 5-Methyltetrahydrofolate. 5-Methyltetrahydrofolate + NAD+ <=> 5,10-Methylenetetrahydrofolate + NADH + H+ (R07168, EC 1.5.1.54). Catalysed by methylenetetrahydrofolate reductase (NADH): NIES50_03780.
  5-Amino-6-(1-D-ribitylamino)uracil <=> 5-Amino-5-(4-hydroxybenzyl)-6-(D-ribitylimino)-5,6-dihydrouracil. 5-Amino-6-(1-D-ribitylamino)uracil + L-Tyrosine + S-Adenosyl-L-methionine <=> 5-Amino-5-(4-hydroxybenzyl)-6-(D-ribitylimino)-5,6-dihydrouracil + Iminoglycine + L-Methionine + 5'-Deoxyadenosine (R12161, EC 2.5.1.147). Catalysed by 5-amino-6-(D-ribitylamino)uracil---L-tyrosine 4-hydroxyphenyl transferase: NIES50_14340.
  5-Amino-5-(4-hydroxybenzyl)-6-(D-ribitylimino)-5,6-dihydrouracil <=> 7,8-Didemethyl-8-hydroxy-5-deazariboflavin. 5-Amino-5-(4-hydroxybenzyl)-6-(D-ribitylimino)-5,6-dihydrouracil + S-Adenosyl-L-methionine <=> 7,8-Didemethyl-8-hydroxy-5-deazariboflavin + Ammonia + L-Methionine + 5'-Deoxyadenosine (R12162, EC 4.3.1.32). Catalysed by 7,8-didemethyl-8-hydroxy-5-deazariboflavin synthase: NIES50_27110.
  (2R)-O-Phospho-3-sulfolactate <=> (2R)-3-Sulfolactate. (2R)-O-Phospho-3-sulfolactate + H2O <=> (2R)-3-Sulfolactate + Orthophosphate (R05789, EC 3.1.3.71). Catalysed by 2-phosphosulfolactate phosphatase: NIES50_50690, NIES50_51800.
  (2R)-3-Sulfolactate <=> 3-Sulfopyruvate. (2R)-3-Sulfolactate + NAD+ <=> 3-Sulfopyruvate + NADH + H+ (R07136, EC 1.1.1.37). Catalysed by malate dehydrogenase: NIES50_33040.
  L-Aspartate <=> 4-Phospho-L-aspartate. ATP + L-Aspartate <=> ADP + 4-Phospho-L-aspartate (R00480, EC 2.7.2.4). Catalysed by aspartate kinase: NIES50_52690.
  4-Phospho-L-aspartate <=> L-Aspartate 4-semialdehyde. L-Aspartate 4-semialdehyde + Orthophosphate + NADP+ <=> 4-Phospho-L-aspartate + NADPH + H+ (R02291, EC 1.2.1.11). Catalysed by aspartate-semialdehyde dehydrogenase: NIES50_44670.
  D-Galacturonate <=> D-Tagaturonate (R01983, EC 5.3.1.12). Catalysed by glucuronate isomerase: NIES50_66380.
  2-Dehydro-3-deoxy-6-phospho-D-gluconate <=> Pyruvate + D-Glyceraldehyde 3-phosphate. 2-Dehydro-3-deoxy-6-phospho-D-gluconate <=> D-Glyceraldehyde 3-phosphate + Pyruvate (R05605, EC 4.1.2.14). Catalysed by 2-dehydro-3-deoxyphosphogluconate aldolase / (4S)-4-hydroxy-2-oxoglutarate aldolase: NIES50_59920.
  3-Oxopropanoate <=> Acetyl-CoA. 3-Oxopropanoate + CoA + NAD+ <=> Acetyl-CoA + CO2 + NADH + H+ (R00705, EC 1.2.1.18, 1.2.1.27). Catalysed by malonate-semialdehyde dehydrogenase (acetylating) / methylmalonate-semialdehyde dehydrogenase: NIES50_38830.
  3-Oxopropanoate <=> Acetyl-CoA. 3-Oxopropanoate + CoA + NADP+ <=> Acetyl-CoA + CO2 + NADPH + H+ (R00706, EC 1.2.1.18). Catalysed by malonate-semialdehyde dehydrogenase (acetylating) / methylmalonate-semialdehyde dehydrogenase: NIES50_38830.
  D-Fructose 6-phosphate <=> D-Fructose 1,6-bisphosphate. ATP + D-Fructose 6-phosphate <=> ADP + D-Fructose 1,6-bisphosphate (R00756, EC 2.7.1.11). Catalysed by ATP-dependent phosphofructokinase / diphosphate-dependent phosphofructokinase: NIES50_63480, NIES50_65230.
  (Z)-But-2-ene-1,2,3-tricarboxylate <=> (2S,3R)-3-Hydroxybutane-1,2,3-tricarboxylate. (2S,3R)-3-Hydroxybutane-1,2,3-tricarboxylate <=> (Z)-But-2-ene-1,2,3-tricarboxylate + H2O (R04425, EC 4.2.1.99). Catalysed by aconitate hydratase 2 / 2-methylisocitrate dehydratase: NIES50_64170.
  Acetaldehyde <=> Acetate. Acetaldehyde + NAD+ + H2O <=> Acetate + NADH + H+ (R00710, EC 1.2.1.3). Catalysed by aldehyde dehydrogenase (NAD+): NIES50_19680, NIES50_44550.
  Acetylene <=> Ethylene. Acetylene + Reduced ferredoxin + 2 H+ + ATP + H2O <=> Ethylene + Oxidized ferredoxin + ADP + Orthophosphate (R05496, EC 1.18.6.1). Catalysed by nitrogenase molybdenum-iron protein alpha chain: NIES50_00180, NIES50_37420; nitrogenase iron protein NifH: NIES50_00170, nifH2 (NIES50_34990), NIES50_37410, NIES50_47160, NIES50_47260; nitrogenase molybdenum-iron protein beta chain: NIES50_00190, NIES50_37430.
  Glycolate <=> Glyoxylate. Glycolate + Oxygen <=> Glyoxylate + Hydrogen peroxide (R00475, EC 1.1.3.15). Catalysed by glycolate dehydrogenase FAD-linked subunit: NIES50_24060; glycolate dehydrogenase FAD-binding subunit: NIES50_56200; glycolate dehydrogenase iron-sulfur subunit: NIES50_56210.
  Glycolate <=> Glyoxylate. Glycolate + Acceptor <=> Glyoxylate + Reduced acceptor (R00476, EC 1.1.99.14). Catalysed by glycolate dehydrogenase FAD-linked subunit: NIES50_24060; glycolate dehydrogenase FAD-binding subunit: NIES50_56200; glycolate dehydrogenase iron-sulfur subunit: NIES50_56210.
  Glycolate <=> Glyoxylate. Glycolate + NAD+ <=> Glyoxylate + NADH + H+ (R00717, EC 1.1.1.26). Catalysed by glyoxylate reductase: NIES50_46120.
  Pyruvate <=> Phosphoenolpyruvate. ATP + Pyruvate <=> ADP + Phosphoenolpyruvate (R00200, EC 2.7.1.40). Catalysed by pyruvate kinase: NIES50_16090, NIES50_23020, pykF4 (NIES50_64020).
  Pyruvate <=> Acetyl-CoA. Pyruvate + CoA + NAD+ <=> Acetyl-CoA + CO2 + NADH + H+ (R00209, EC 1.2.1.104). Catalysed by pyruvate dehydrogenase E1 component subunit alpha: NIES50_42290; pyruvate dehydrogenase E1 component subunit beta: NIES50_28330; dihydrolipoyl dehydrogenase: NIES50_31660; pyruvate dehydrogenase E2 component (dihydrolipoyllysine-residue acetyltransferase): NIES50_05270.
  Pyruvate <=> Acetyl-CoA. Acetyl-CoA + Formate <=> CoA + Pyruvate (R00212, EC 2.3.1.54). Catalysed by formate C-acetyltransferase: NIES50_38340.
  Succinate semialdehyde <=> Succinate. Succinate semialdehyde + NAD+ + H2O <=> Succinate + NADH + H+ (R00713, EC 1.2.1.16). Catalysed by succinate-semialdehyde dehydrogenase / glutarate-semialdehyde dehydrogenase: NIES50_20640.
  Succinate semialdehyde <=> Succinate. Succinate semialdehyde + NADP+ + H2O <=> Succinate + NADPH + H+ (R00714, EC 1.2.1.16, 1.2.1.79). Catalysed by succinate-semialdehyde dehydrogenase / glutarate-semialdehyde dehydrogenase: NIES50_20640.
  L-Glutamate <=> L-Glutamine. 2 L-Glutamate + 2 Oxidized ferredoxin <=> L-Glutamine + 2-Oxoglutarate + 2 Reduced ferredoxin + 2 H+ (R00021, EC 1.4.7.1). Catalysed by glutamate synthase (ferredoxin): NIES50_29060.
